One subsystem of AGORA2 Campylobacter jejuni subsp jejuni LMG 9879, a genome-scale metabolic model of Campylobacter jejuni subsp jejuni LMG 9879, version 2.01: 4 reactions and 5 genes.

1. Retinol Dehydrogenase (All-Trans), EC 1.1.1.1, 1.1.1.105
   Nicotinamide adenine dinucleotide + All-trans-Retinol <-> proton + Nicotinamide adenine dinucleotide - reduced + All-trans-Retinal  (cytosol)
   Genes: CJE120_RS06125 or WP_002789702.1
   Rhea 21287; KEGG R02124; MetaNetX MNXR103439

2. Retinol Isomerase (11-Cis), EC 5.2.1.7
   All-trans-Retinol <-> 11-cis-retinol  (cytosol)
   Genes: WP_002871985.1
   MetaNetX MNXR104002

3. Long-Chain-Alcohol O-Fatty-Acyltransferase, EC 2.3.1.75, 2.3.1.76, 2.3.1.135
   Palmitoyl-CoA (n-C16:0CoA) + 11-cis-retinol <-> 11-Cis-Retinyl-Palmitate + Coenzyme A  (cytosol)
   Genes: CJE120_RS01920 or WP_002872610.1
   KEGG R08381

4. Acyl-CoA:retinol O-acyltransferase
   Acyl coenzyme A + All-trans-Retinol <-> Retinyl Ester + Coenzyme A + proton  (cytosol)
   Genes: CJE120_RS01920 or WP_002872610.1

Genes: CJE120_RS01920, WP_002872610.1, CJE120_RS06125, WP_002789702.1, WP_002871985.1

Subsystem: Vitamin A metabolism